One subsystem of Path2Models BMID000000142817, a genome-scale metabolic model of Helicobacter pylori Rif2: 2 reactions and 1 gene.
The model assigns no subsystems; reactions are grouped by the KEGG pathway of their KEGG reaction, so a group may be only a fragment of its pathway. Arrows are two-way because the pipeline did not curate directions.

1. R07859, EC 3.1.1.4
   alpha-linolenate + 1-acylglycerophosphocholine ⇌ a 1,2-diacyl-sn-glycero-3-phosphocholine + H2O  (intracellular)
   Genes: C730_02565

2. R07860, EC 3.1.1.32
   2-acylglycerophosphocholine + alpha-linolenate ⇌ a 1,2-diacyl-sn-glycero-3-phosphocholine + H2O  (intracellular)
   Genes: C730_02565

Subsystem: alpha-Linolenic acid metabolism